1549812.0 (lanl/friendlyNets): Glutathione metabolism
Organism: Massilia sp. BSC265
6 reactions and 15 genes.
The model file names no subsystems; reactions are grouped by the subsystem or pathway that their identifiers have in BiGG, VMH, KEGG or MetaCyc, so a group may be only a fragment of its pathway.

- 5-Oxoproline + 2 H2O + ATP -> ADP + Phosphate + L-Glutamate + H+ in the cytosol. 5-oxo-L-proline amidohydrolase (ATP-hydrolysing) (EC 3.5.2.9), encoded by KFI07694.1 or KFI07694.1.
- L-Glutamate + L-Cysteine + ATP -> ADP + Phosphate + H+ + gamma-Glutamylcysteine in the cytosol. L-Glutamate:L-cysteine gamma-ligase (ADP-forming) (EC 6.3.2.2), encoded by KFI05187.1.
- ATP + Glycine + gamma-Glutamylcysteine -> ADP + Phosphate + GSH + H+ in the cytosol. gamma-L-Glutamyl-L-cysteine:glycine ligase (ADP-forming) (EC 6.3.2.3), encoded by KFI07294.1 or KFI06306.1.
- H2O2 + 2 GSH -> Oxidized glutathione + 2 H2O in the cytosol. Glutathione:hydrogen-peroxide oxidoreductase (EC 1.11.1.9), encoded by KFI07425.1 or KFI05218.1.
- H2O + GSH <-> L-Glutamate + Cys-Gly in the cytosol. glutathione gamma-glutamylaminopeptidase (EC 2.3.2.2, 3.4.19.13), encoded by KFI05570.1 or KFI07108.1.
- H2O + Cys-Gly <-> Glycine + L-Cysteine in the cytosol. L-cysteinylglycine dipeptidase (EC 3.4.11.1, 3.4.11.2, 3.4.11.23), encoded by KFI07728.1 or KFI07728.1 or KFI05868.1 or KFI08551.1 or KFI07274.1 or KFI08264.1 or KFI07092.1 or KFI08684.1.

Genes: KFI07294.1, KFI06306.1, KFI05187.1, KFI07728.1, KFI05868.1, KFI08551.1, KFI07274.1, KFI08264.1, KFI07092.1, KFI08684.1, KFI07425.1, KFI05218.1, KFI05570.1, KFI07108.1, KFI07694.1